One subsystem of iXL608_Methylocystis bryophila (xinlia/GEM_iXL608), a genome-scale metabolic model of Methylocystis bryophila: 9 reactions and 12 genes.
The model file names no subsystems; reactions are grouped by the subsystem or pathway that their identifiers have in BiGG, VMH, KEGG or MetaCyc, so a group may be only a fragment of its pathway.

- Sedoheptulose 1,7-bisphosphate → Dihydroxyacetone phosphate + D-Erythrose 4-phosphate in the cytosol. Sedoheptulose 1,7-bisphosphate D-glyceraldehyde-3-phosphate-lyase (EC 4.1.2.13), encoded by DSM21852_04250 or DSM21852_08620. Rhea 30167, 30168; KEGG R01829; MetaNetX MNXR99461.
- Beta-D-Fructose 6-phosphate + Glyceraldehyde 3-phosphate ⇌ D-Xylulose 5-phosphate + D-Erythrose 4-phosphate in the cytosol. Transketolase 2 (EC 2.2.1.1), no gene assigned. Rhea 27626, 27627; KEGG R01830; MetaNetX MNXR104869.
- D-Erythrose 4-phosphate + Beta-D-Fructose 6-phosphate ⇌ Sedoheptulose 7-phosphate + Glyceraldehyde 3-phosphate in the cytosol. Transaldolase (EC 2.2.1.2), no gene assigned. Rhea 17053, 17054; KEGG R01827; MetaNetX MNXR104715.
- Alpha-D-Ribose 5-phosphate + D-Xylulose 5-phosphate ⇌ Glyceraldehyde 3-phosphate + Sedoheptulose 7-phosphate in the cytosol. Transketolase (EC 2.2.1.1), encoded by DSM21852_01410 or DSM21852_28120 or DSM21852_28130 or DSM21852_33740. KEGG R01641; MetaNetX MNXR104868.
- D-Ribulose 5-phosphate ⇌ D-Xylulose 5-phosphate in the cytosol. Ribulose 5-phosphate 3-epimerase (EC 5.1.3.1), encoded by DSM21852_03660. Rhea 13677, 13678; KEGG R01529; MetaNetX MNXR104083.
- Beta D glucose 6 phosphate + NADP+ → 6-phospho-D-glucono-1,5-lactone + H+ + NADPH in the cytosol. Beta-D-Glucose-6-phosphate NADP+ 1-oxoreductase (EC 1.1.1.363, 1.1.1.49), encoded by DSM21852_01380. KEGG R02736; MetaNetX MNXR99903.
- H2O + 6-phospho-D-glucono-1,5-lactone → 6-Phospho-D-gluconate + H+ in the cytosol. 6-phosphogluconolactonase (EC 3.1.1.31), encoded by DSM21852_01360 or DSM21852_29180. Rhea 12556, 12557; KEGG R02035; MetaNetX MNXR102539.
- 6-Phospho-D-gluconate + NADP+ → CO2 + NADPH + D-Ribulose 5-phosphate in the cytosol. Phosphogluconate dehydrogenase (EC 1.1.1.351, 1.1.1.44), encoded by DSM21852_01390. Rhea 10116, 10117; KEGG R01528; MetaNetX MNXR100389.
- Alpha-D-Ribose 5-phosphate ⇌ D-Ribulose 5-phosphate in the cytosol. Ribose-5-phosphate isomerase (EC 5.3.1.6), encoded by DSM21852_13610. KEGG R01056; MetaNetX MNXR104084.

Genes: DSM21852_04250, DSM21852_08620, DSM21852_01380, DSM21852_01390, DSM21852_01360, DSM21852_29180, DSM21852_03660, DSM21852_13610, DSM21852_01410, DSM21852_28120, DSM21852_28130, DSM21852_33740

Subsystem: Pentose phosphate pathway